Genome-scale model of Yarrowia lipolytica W29 (yhong075-sketch/iyali26_gem): Transport, ER membrane
Organism: Yarrowia lipolytica
55 reactions.

1. laurate transport, cytoplasm-ER membrane (R1569)
   laurate [cytoplasm] ⇌ laurate [endosomal membrane]

2. myristate transport, cytoplasm-ER membrane (R1570)
   myristate [cytoplasm] ⇌ myristate [endosomal membrane]

3. palmitate transport, cytoplasm-ER membrane (R1571)
   palmitate [cytoplasm] ⇌ palmitate [endosomal membrane]

4. palmitoleate transport, cytoplasm-ER membrane (R1572)
   palmitoleate [cytoplasm] ⇌ palmitoleate [endosomal membrane]

5. stearate transport, cytoplasm-ER membrane (R1573)
   stearate [cytoplasm] ⇌ stearate [endosomal membrane]

6. oleate transport, cytoplasm-ER membrane (R1574)
   oleate [cytoplasm] ⇌ oleate [endosomal membrane]

7. malonyl-CoA transport, cytoplasm-ER membrane (R1575)
   malonyl-CoA [cytoplasm] ⇌ malonyl-CoA [endosomal membrane]

8. lauroyl-CoA transport, cytoplasm-ER membrane (R1576)
   lauroyl-CoA [cytoplasm] ⇌ lauroyl-CoA [endosomal membrane]

9. myristoyl-CoA transport, cytoplasm-ER membrane (R1577)
   myristoyl-CoA [cytoplasm] ⇌ myristoyl-CoA [endosomal membrane]

10. palmitoyl-CoA transport, cytoplasm-ER membrane (R1578)
   palmitoyl-CoA [cytoplasm] ⇌ palmitoyl-CoA [endosomal membrane]

11. palmitoleoyl-CoA transport, cytoplasm-ER membrane (R1579)
   palmitoleoyl-CoA [cytoplasm] ⇌ palmitoleoyl-CoA [endosomal membrane]

12. stearoyl-CoA transport, cytoplasm-ER membrane (R1580), EC 3.6.3.47
   stearoyl-CoA [cytoplasm] ⇌ stearoyl-CoA [endosomal membrane]

13. oleoyl-CoA transport, cytoplasm-ER membrane (R1581)
   oleoyl-CoA [cytoplasm] ⇌ oleoyl-CoA [endosomal membrane]

14. icosanoyl-CoA transport, cytoplasm-ER membrane (R1582)
   icosanoyl-CoA [cytoplasm] ⇌ icosanoyl-CoA [endosomal membrane]

15. docosanoyl-CoA transport, cytoplasm-ER membrane (R1583)
   docosanoyl-CoA [cytoplasm] ⇌ docosanoyl-CoA [endosomal membrane]

16. tetracosanoyl-CoA transport, cytoplasm-ER membrane (R1584)
   tetracosanoyl-CoA [cytoplasm] ⇌ tetracosanoyl-CoA [endosomal membrane]

17. hexacosanoyl-CoA transport, cytoplasm-ER membrane (R1585)
   hexacosanoyl-CoA [cytoplasm] ⇌ hexacosanoyl-CoA [endosomal membrane]

18. H+ transport, cytoplasm-ER membrane (R1586)
   H+_p+1 [cytoplasm] ⇌ H+_p+1 [endosomal membrane]

19. H2O transport, cytoplasm-ER membrane (R1587)
   H2O [cytoplasm] ⇌ H2O [endosomal membrane]

20. CO2 transport, cytoplasm-ER membrane (R1588)
   carbon dioxide [cytoplasm] ⇌ carbon dioxide [endosomal membrane]

21. coenzyme A transport, cytoplasm-ER membrane (R1589)
   coenzyme A [cytoplasm] ⇌ coenzyme A [endosomal membrane]

22. NADPH transport, cytoplasm-ER membrane (R1590)
   NADPH [cytoplasm] ⇌ NADPH [endosomal membrane]

23. NADP(+) transport, cytoplasm-ER membrane (R1591)
   NADP(+)_C21H28N7O17P3 [cytoplasm] ⇌ NADP(+)_C21H28N7O17P3 [endosomal membrane]

24. O2 transport, cytoplasm-ER membrane (R1592)
   oxygen [cytoplasm] ⇌ oxygen [endosomal membrane]

25. NADH transport, cytoplasm-ER membrane (R1593)
   NADH [cytoplasm] ⇌ NADH [endosomal membrane]

26. NAD transport, cytoplasm-ER membrane (R1594)
   NAD [cytoplasm] ⇌ NAD [endosomal membrane]

27. glycerol 3-phosphate transport, cytoplasm-ER membrane (R1595)
   glycerol 3-phosphate [cytoplasm] ⇌ glycerol 3-phosphate [endosomal membrane]

28. dihydroxyacetone phosphate transport, cytoplasm-ER membrane (R1596)
   dihydroxyacetone phosphate [cytoplasm] ⇌ dihydroxyacetone phosphate [endosomal membrane]

29. diphosphate transport, cytoplasm-ER membrane (R1597)
   diphosphate [cytoplasm] ⇌ diphosphate [endosomal membrane]

30. phosphate transport, cytoplasm-ER membrane (R1598)
   phosphate [cytoplasm] ⇌ phosphate [endosomal membrane]

31. CTP transport, cytoplasm-ER membrane (R1599)
   CTP [cytoplasm] ⇌ CTP [endosomal membrane]

32. CDP transport, cytoplasm-ER membrane (R1600)
   CDP [cytoplasm] ⇌ CDP [endosomal membrane]

33. CMP transport, cytoplasm-ER membrane (R1601)
   CMP [cytoplasm] ⇌ CMP [endosomal membrane]

34. CDP-ethanolamine transport, cytoplasm-ER membrane (R1602)
   CDP-ethanolamine [cytoplasm] ⇌ CDP-ethanolamine [endosomal membrane]

35. CDP-choline transport, cytoplasm-ER membrane (R1603)
   CDP-choline [cytoplasm] ⇌ CDP-choline [endosomal membrane]

36. ATP transport, cytoplasm-ER membrane (R1604)
   ATP [cytoplasm] ⇌ ATP [endosomal membrane]

37. AMP transport, cytoplasm-ER membrane (R1605)
   AMP [cytoplasm] ⇌ AMP [endosomal membrane]

38. L-serine transport, cytoplasm-ER membrane (R1606)
   L-serine [cytoplasm] ⇌ L-serine [endosomal membrane]

39. myo-inositol transport, cytoplasm-ER membrane (R1607)
   myo-inositol [cytoplasm] ⇌ myo-inositol [endosomal membrane]

40. S-adenosyl-L-methionine transport, cytoplasm-ER membrane (R1608)
   S-adenosyl-L-methionine [cytoplasm] ⇌ S-adenosyl-L-methionine [endosomal membrane]

41. S-adenosyl-L-homocysteine transport, cytoplasm-ER membrane (R1609)
   S-adenosyl-L-homocysteine [cytoplasm] ⇌ S-adenosyl-L-homocysteine [endosomal membrane]

42. episterol transport, cytoplasm-ER membrane (R1610)
   episterol [cytoplasm] ⇌ episterol [endosomal membrane]

43. fecosterol transport, cytoplasm-ER membrane (R1611)
   fecosterol [cytoplasm] ⇌ fecosterol [endosomal membrane]

44. lanosterol transport, cytoplasm-ER membrane (R1612)
   lanosterol [cytoplasm] ⇌ lanosterol [endosomal membrane]

45. ergosterol transport, cytoplasm-ER membrane (R1613)
   ergosterol [cytoplasm] ⇌ ergosterol [endosomal membrane]

46. zymosterol transport, cytoplasm-ER membrane (R1614)
   zymosterol [cytoplasm] ⇌ zymosterol [endosomal membrane]

47. sn-glycero-3-phosphocholine transport, ER membrane-cytoplasm (R1615)
   sn-glycero-3-phosphocholine [endosomal membrane] ⇌ sn-glycero-3-phosphocholine [cytoplasm]

48. phosphatidyl-L-serine transport, ER membrane-cytoplasm (R1704)
   phosphatidyl-L-serine [endosomal membrane] ⇌ phosphatidyl-L-serine [cytoplasm]

49. phosphatidylcholine transport, ER membrane-cytoplasm (R1705)
   phosphatidylcholine [endosomal membrane] ⇌ phosphatidylcholine [cytoplasm]

50. phosphatidylethanolamine transport, ER membrane-cytoplasm (R1706)
   phosphatidylethanolamine [endosomal membrane] ⇌ phosphatidylethanolamine [cytoplasm]

51. triglyceride transport, ER membrane-cytoplasm (R1707)
   triglyceride [endosomal membrane] ⇌ triglyceride [cytoplasm]

52. diglyceride transport, cytoplasm-ER membrane (R1776)
   diglyceride [cytoplasm] ⇌ diglyceride [endosomal membrane]

53. 1-phosphatidyl-1D-myo-inositol transport, cytoplasm-ER membrane (R1777)
   1-phosphatidyl-1D-myo-inositol [cytoplasm] ⇌ 1-phosphatidyl-1D-myo-inositol [endosomal membrane]

54. linoleoyl-CoA transport, cytoplasm-ER membrane (R1878)
   linoleoyl-CoA [cytoplasm] ⇌ linoleoyl-CoA [endosomal membrane]

55. Glyceron phosphate transport (R2091)
   acylglycerone phosphate [endosomal membrane] ⇌ Glyceron phosphate [cytoplasm]